Phosphatidylglycerol biosynthesis in an organism or community that the file does not name
Subsystem of PlantCoreMetabolism v1.3.0 (ljs1002/Cannell-et-al-Marchantia-carbon-conversion-efficiency), a genome-scale metabolic model of an organism or community that the file does not name. It holds 6 reactions.

reaction | equation | compartment | EC | gene rule | PMID
CDPDIGLYSYN_RXN_p: CDPDIGLYSYN-RXN:phosphatidate cytidylyltransferase | L-PHOSPHATIDATE + 0.79 CTP + 0.21 CTP + 0.34 H+ -> CDPDIACYLGLYCEROL + 0.55 PPi + 0.45 bPPI | plastid | 2.7.7.41 | - | -
PHOSPHAGLYPSYN_RXN_p: PHOSPHAGLYPSYN-RXN:Phosphatidylglycerol phosphate synthase | CDPDIACYLGLYCEROL + GLYCEROL-3P -> 0.97 L-1-PHOSPHATIDYL-GLYCEROL-P + 0.03 L-1-PHOSPHATIDYL-GLYCEROL-P + 0.97 H+ + CMP | plastid | 2.7.8.5 | - | -
PGPPHOSPHA_RXN_p: PGPPHOSPHA-RXN:Phosphatidylglycerophosphate phosphatase | 0.97 L-1-PHOSPHATIDYL-GLYCEROL-P + 0.03 L-1-PHOSPHATIDYL-GLYCEROL-P + H2O -> 0.03 H+ + L-1-PHOSPHATIDYL-GLYCEROL + Pi | plastid | 3.1.3.27 | - | -
CDPDIGLYSYN_RXN_m: CDPDIGLYSYN-RXN:phosphatidate cytidylyltransferase | L-PHOSPHATIDATE + 0.79 CTP + 0.21 CTP + 0.34 H+ -> CDPDIACYLGLYCEROL + 0.55 PPi + 0.45 PPI | mitochondrion | 2.7.7.41 | - | -
PHOSPHAGLYPSYN_RXN_m: PHOSPHAGLYPSYN-RXN:Phosphatidylglycerol phosphate synthase | CDPDIACYLGLYCEROL + GLYCEROL-3P -> 0.97 L-1-PHOSPHATIDYL-GLYCEROL-P + 0.03 L-1-PHOSPHATIDYL-GLYCEROL-P + 0.97 H+ + CMP | mitochondrion | 2.7.8.5 | - | -
PGPPHOSPHA_RXN_m: PGPPHOSPHA-RXN:Phosphatidylglycerophosphate phosphatase | 0.97 L-1-PHOSPHATIDYL-GLYCEROL-P + 0.03 L-1-PHOSPHATIDYL-GLYCEROL-P + H2O -> 0.03 H+ + L-1-PHOSPHATIDYL-GLYCEROL + Pi | mitochondrion | 3.1.3.27 | - | -